Starch and sucrose metabolism in Staphylococcus aureus subsp aureus E1410
Subsystem of AGORA2 Staphylococcus aureus subsp aureus E1410, a genome-scale metabolic model of Staphylococcus aureus subsp aureus E1410, version 2.01. It holds 5 reactions and 4 genes.

reaction | equation | compartment | EC | gene rule | PMID
FFSD: beta-fructofuranosidase | Water + Sucrose 6-phosphate → D-Fructose + D-Glucose 6-phosphate | cytosol | 3.2.1.26 | - | -
MALT: Alpha-Glucosidase | Water + Maltose → 2 D-glucose | cytosol | 3.2.1.20 | SADG_RS14390 | -
MALT6PH: maltose-6-phosphate hydrolase | Water + Maltose 6-phosphate → D-Glucose 6-phosphate + D-glucose | cytosol | 3.2.1.122 | - | -
MALTATr: maltose O-acetyltransferase | Acetyl-CoA + Maltose ⇌ Acetyl-maltose + Coenzyme A | cytosol | 2.3.1.79 | SADG_RS07695 or SADG_RS06415 | -
TRE6PH: trehalose-6-phosphate hydrolase | Water + alpha,alpha-Trehalose 6-phosphate → D-Glucose 6-phosphate + D-glucose | cytosol | 3.2.1.93 | SADG_RS09310 | -